Nucleotide salvage pathway in Helicobacter pylori GAM263BFi
Subsystem of AGORA2 Helicobacter pylori GAM263BFi, a genome-scale metabolic model of Helicobacter pylori GAM263BFi, version 2.01. It holds 3 reactions and 3 genes.
Reactions are grouped by the subsystem they have in other AGORA2 strains.

1. Adenine Phosphoribosyltransferase, EC 2.4.2.7, 2.4.2.8
   Adenine + 5-Phospho-alpha-D-ribose 1-diphosphate => AMP + Diphosphate  (cytoplasm)
   Genes: HMPREF1419_RS05815 or WP_001933832.1

2. Guanine Phosphoribosyltransferase, EC 2.4.2.22, 2.4.2.7, 2.4.2.8
   Guanine + 5-Phospho-alpha-D-ribose 1-diphosphate => GMP + Diphosphate  (cytoplasm)
   Genes: HMPREF1419_RS09230

3. Hypoxanthine Phosphoribosyltransferase (Hypoxanthine), EC 2.4.2.8
   Hypoxanthine + 5-Phospho-alpha-D-ribose 1-diphosphate => IMP + Diphosphate  (cytoplasm)